29522.32 (emmamglass/ProbioticsAndWomensHealth): Histidine metabolism
Organism: Brachyspira aalborgi
11 reactions and 12 genes.
The model file names no subsystems; reactions are grouped by the subsystem or pathway that their identifiers have in BiGG, VMH, KEGG or MetaCyc, so a group may be only a fragment of its pathway.
The model names genes by KEGG entries, such as bhd:BHYOB78_04535. These are probably homologs, not this organism's own genes.

1. Phosphoribosyladenosine Triphosphate:Pyrophosphate Phosphoribosyltransferase, EC 2.4.2.17
   ATP + PRPP -> Phosphoribosyl-ATP + PPi + H+  (cytosol)
   Genes: bhd:BHYOB78_04535 or brm:Bmur_1964

2. Phosphoribosyl-Atp Pyrophosphatase, EC 3.6.1.31
   H2O + Phosphoribosyl-ATP -> Phosphoribosyl-AMP + PPi + 2 H+  (cytosol)
   Genes: bhp:BHAMNSH16_05520

3. 1-(5-phospho-D-ribosyl)-AMP 1,6-hydrolase, EC 3.5.4.19
   H2O + Phosphoribosyl-AMP <-> phosphoribosylformiminoaicar-phosphate  (cytosol)
   Genes: bhp:BHAMNSH16_05520

4. 1-(5-Phosphoribosyl)-5-[(5-Phosphoribosylamino)Methylideneamino]Imidazole-4-Carboxamide Ketol-Isomerase, EC 5.3.1.16
   phosphoribosylformiminoaicar-phosphate <-> phosphoribulosylformimino-AICAR-phosphate  (cytosol)
   Genes: brm:Bmur_2058

5. GLUTAMIDOTRANS-RXN, EC 2.4.2.-, 4.1.3.-, 4.3.2.10
   phosphoribulosylformimino-AICAR-phosphate + L-Glutamine -> D-erythro-imidazol-glycerol-phosphate + L-Glutamate + H+ + AICAR  (cytosol)
   Genes: bhp:BHAMNSH16_06965 or brm:Bmur_1132

6. 5-Amino-2-oxopentanoate:2-oxoglutarate aminotransferase, EC 2.6.1.9
   imidazole acetol-phosphate + L-Glutamate <-> L-histidinol-phosphate + 2-Oxoglutarate  (cytosol)
   Genes: dhy:DESAM_23147 or bhp:BHAMNSH16_06550

7. HISTIDPHOS-RXN, EC 3.1.3.15
   H2O + L-histidinol-phosphate -> L-Histidinol + Phosphate  (cytosol)
   Genes: bhy:BHWA1_00960

8. Histidinol dehydrogenase, EC 1.1.1.23
   NAD + L-Histidinol <-> NADH + H+ + L-Histidinal  (cytosol)
   Genes: brm:Bmur_1963

9. Histidinal dehydrogenase, EC 1.1.1.23
   L-Histidinal + H2O + NAD <-> L-Histidine + NADH + 2 H+  (cytosol)
   Genes: brm:Bmur_1963

10. 5-Formiminotetrahydrofolate:L-glutamate N-formiminotransferase, EC 2.1.2.5
   5-Formiminotetrahydrofolate + L-Glutamate <-> N-Formimino-L-glutamate + Tetrahydrofolate  (cytosol)
   Genes: caby:Cabys_2265

11. D-erythro-1-(Imidazol-4-yl)glycerol 3-phosphate hydro-lyase, EC 4.2.1.19
   D-erythro-imidazol-glycerol-phosphate -> H2O + imidazole acetol-phosphate  (cytosol)
   Genes: bip:Bint_0385

Genes: bhd:BHYOB78_04535, brm:Bmur_1964, dhy:DESAM_23147, bhp:BHAMNSH16_06550, bhp:BHAMNSH16_06965, brm:Bmur_1132, bhp:BHAMNSH16_05520, caby:Cabys_2265, bip:Bint_0385, bhy:BHWA1_00960, brm:Bmur_2058, brm:Bmur_1963